Glycolysis / Gluconeogenesis in Lacticaseibacillus rhamnosus
Subsystem of Lactobacillus rhamnosus strain 308 (Tjmoutinho/Lactobacillus), a genome-scale metabolic model of Lacticaseibacillus rhamnosus. It holds 23 reactions and 33 genes.
The model file names no subsystems; reactions are grouped by the subsystem or pathway that their identifiers have in BiGG, VMH, KEGG or MetaCyc, so a group may be only a fragment of its pathway.

reaction | equation | compartment | EC | gene rule | PMID
ATP:oxaloacetate carboxy-lyase (transphosphorylating;phosphoenolpyruvate-forming) | ATP + Oxaloacetate → ADP + CO2 + Phosphoenolpyruvate | cytosol | 4.1.1.49 | 47715__SBML_DOTXSBML_DOT__peg_._2162 | -
ITP:oxaloacetate carboxy-lyase (adding ITP; phosphoenolpyruvate-forming) | Oxaloacetate + ITP ⇌ CO2 + Phosphoenolpyruvate + IDP | cytosol | 4.1.1.32 | 47715__SBML_DOTXSBML_DOT__peg_._77 | -
ATP:pyruvate 2-O-phosphotransferase | ATP + Pyruvate ⇌ ADP + Phosphoenolpyruvate + H+ | cytosol | 2.7.1.40 | 47715__SBML_DOTXSBML_DOT__peg_._1093 | -
2-phospho-D-glycerate hydro-lyase (phosphoenolpyruvate-forming) | 2-Phospho-D-glycerate ⇌ H2O + Phosphoenolpyruvate | cytosol | 4.2.1.11 | 47715__SBML_DOTXSBML_DOT__peg_._549 | -
Salicin 6-phosphate glucohydrolase | H2O + Salicin-6P → beta-D-Glucose 6-phosphate + Saligenin | cytosol | 3.2.1.86 | (47715__SBML_DOTXSBML_DOT__peg_._2044 or 47715__SBML_DOTXSBML_DOT__peg_._2682 or 47715__SBML_DOTXSBML_DOT__peg_._663 or 47715__SBML_DOTXSBML_DOT__peg_._747 or 47715__SBML_DOTXSBML_DOT__peg_._851) or (47715__SBML_DOTXSBML_DOT__peg_._2044 or 47715__SBML_DOTXSBML_DOT__peg_._2682 or 47715__SBML_DOTXSBML_DOT__peg_._663 or 47715__SBML_DOTXSBML_DOT__peg_._747 or 47715__SBML_DOTXSBML_DOT__peg_._851) | -
beta-D-Glucose 6-phosphate ketol-isomerase | beta-D-Glucose 6-phosphate ⇌ D-fructose-6-phosphate | cytosol | 5.3.1.9 | 47715__SBML_DOTXSBML_DOT__peg_._2706 | -
ATP:beta-D-glucose 6-phosphotransferase | ATP + beta-D-Glucose ⇌ ADP + H+ + beta-D-Glucose 6-phosphate | cytosol | 2.7.1.1, 2.7.1.2 | 47715__SBML_DOTXSBML_DOT__peg_._109 | -
alpha-D-Glucose 6-phosphate ketol-isomerase | D-glucose-6-phosphate ⇌ beta-D-Glucose 6-phosphate | cytosol | 5.1.3.15, 5.3.1.9 | 47715__SBML_DOTXSBML_DOT__peg_._2706 | -
D-Glyceraldehyde-3-phosphate:NAD+ oxidoreductase(phosphorylating) | NAD + Phosphate + Glyceraldehyde3-phosphate ⇌ NADH + H+ + 1,3-Bisphospho-D-glycerate | cytosol | 1.2.1.12, 1.2.1.59 | 47715__SBML_DOTXSBML_DOT__peg_._546 | -
ATP:3-phospho-D-glycerate 1-phosphotransferase | ATP + 3-Phosphoglycerate ⇌ ADP + 1,3-Bisphospho-D-glycerate | cytosol | 2.7.2.3 | 47715__SBML_DOTXSBML_DOT__peg_._547 | -
3-phospho-D-glycerate 1,2-phosphomutase | H+ + 1,3-Bisphospho-D-glycerate ⇌ DPG | cytosol | 5.4.2.1, 5.4.2.4 | 47715__SBML_DOTXSBML_DOT__peg_._525 | -
GTP:oxaloacetate carboxy-lyase (adding GTP;phosphoenolpyruvate-forming) | Oxaloacetate + GTP → CO2 + GDP + Phosphoenolpyruvate | cytosol | 4.1.1.32 | 47715__SBML_DOTXSBML_DOT__peg_._77 | -
(S)-Lactate:NAD+ oxidoreductase | NAD + L-Lactate ⇌ NADH + Pyruvate + H+ | cytosol | 1.1.1.27 | (47715__SBML_DOTXSBML_DOT__peg_._1312 or 47715__SBML_DOTXSBML_DOT__peg_._1546 or 47715__SBML_DOTXSBML_DOT__peg_._2451 or 47715__SBML_DOTXSBML_DOT__peg_._342) or (47715__SBML_DOTXSBML_DOT__peg_._1312 or 47715__SBML_DOTXSBML_DOT__peg_._1546 or 47715__SBML_DOTXSBML_DOT__peg_._2451 or 47715__SBML_DOTXSBML_DOT__peg_._342) | -
pyruvate:thiamin diphosphate acetaldehydetransferase (decarboxylating) | Pyruvate + TPP + H+ → CO2 + 2-Hydroxyethyl-ThPP | cytosol | 1.2.4.1, 2.2.1.6, 4.1.1.1 | 47715__SBML_DOTXSBML_DOT__peg_._1829 or (47715__SBML_DOTXSBML_DOT__peg_._1549 and 47715__SBML_DOTXSBML_DOT__peg_._1550) | -
2-(alpha-Hydroxyethyl)thiamine diphosphate:lipoamide | Lipoamide + 2-Hydroxyethyl-ThPP ⇌ TPP + S-Acetyldihydrolipoamide | cytosol | 1.2.4.1 | 47715__SBML_DOTXSBML_DOT__peg_._1549 and 47715__SBML_DOTXSBML_DOT__peg_._1550 | -
acetyl-CoA:enzyme N6-(dihydrolipoyl)lysine S-acetyltransferase | Acetyl-CoA + Dihydrolipoamide ⇌ CoA + S-Acetyldihydrolipoamide | cytosol | 2.3.1.12 | 47715__SBML_DOTXSBML_DOT__peg_._1548 | -
D-glyceraldehyde-3-phosphate aldose-ketose-isomerase | Glyceraldehyde3-phosphate ⇌ Glycerone-phosphate | cytosol | 5.3.1.1 | 47715__SBML_DOTXSBML_DOT__peg_._1619 or 47715__SBML_DOTXSBML_DOT__peg_._548 | -
D-Glucose-1-phosphate:D-glucose-1-phosphate 6-phosphotransferase | 2 H+ + 2 Glucose-1-phosphate ⇌ D-Glucose + alpha-D-glucose-1,6-biphosphate | cytosol | 2.7.1.41 | 47715__SBML_DOTXSBML_DOT__peg_._3011 or 47715__SBML_DOTXSBML_DOT__peg_._777 | -
D-glucose 1-epimerase | D-Glucose ⇌ beta-D-Glucose | cytosol | 5.1.3.3 | 47715__SBML_DOTXSBML_DOT__peg_._246 or 47715__SBML_DOTXSBML_DOT__peg_._297 | -
Arbutin 6-phosphate glucohydrolase | H2O + Arbutin-6P → Quinol + beta-D-Glucose 6-phosphate | cytosol | 3.2.1.86 | (47715__SBML_DOTXSBML_DOT__peg_._2044 or 47715__SBML_DOTXSBML_DOT__peg_._2682 or 47715__SBML_DOTXSBML_DOT__peg_._663 or 47715__SBML_DOTXSBML_DOT__peg_._747 or 47715__SBML_DOTXSBML_DOT__peg_._851) or (47715__SBML_DOTXSBML_DOT__peg_._2044 or 47715__SBML_DOTXSBML_DOT__peg_._2682 or 47715__SBML_DOTXSBML_DOT__peg_._663 or 47715__SBML_DOTXSBML_DOT__peg_._747 or 47715__SBML_DOTXSBML_DOT__peg_._851) | -
2-Phospho-D-glycerate 2,3-phosphomutase | 2-Phospho-D-glycerate ⇌ 3-Phosphoglycerate | cytosol | 5.4.2.1, 5.4.2.11, 5.4.2.12 | 47715__SBML_DOTXSBML_DOT__peg_._2771 or 47715__SBML_DOTXSBML_DOT__peg_._808 | -
Ethanol:NAD+ oxidoreductase | NAD + Ethanol ⇌ NADH + H+ + Acetaldehyde | cytosol | 1.1.1.1, 1.1.1.71 | (47715__SBML_DOTXSBML_DOT__peg_._2006 or 47715__SBML_DOTXSBML_DOT__peg_._2570) or (47715__SBML_DOTXSBML_DOT__peg_._2006 or 47715__SBML_DOTXSBML_DOT__peg_._2570) | -
alpha-D-Glucose 1-phosphate 1,6-phosphomutase | Glucose-1-phosphate ⇌ D-glucose-6-phosphate | cytosol | 5.4.2.2, 5.4.2.5 | 47715__SBML_DOTXSBML_DOT__peg_._561 | -